iCAC490 (Fxe/biomodels): terpenoid backbone biosynthesis
Organism: Clostridium acetobutylicum ATCC 824
6 reactions and 3 genes.

1. (E)-4-hydroxy-3-methylbut-2-en-1-yl-diphosphate:oxidized ferredoxin (R08689), EC 1.17.7.1
   1.72 H+ + Reduced ferredoxin + 2-C-Methyl-D-erythritol 2,4-cyclodiphosphate => H2O + Oxidized ferredoxin + 1-Hydroxy-2-methyl-2-butenyl 4-diphosphate  (cytoplasm)
   Genes: CAC1797

2. dimethyallyl diphosphate:NADP+ oxidoreductase (R07219), EC 1.17.1.2
   NADPH + H+ + 1-Hydroxy-2-methyl-2-butenyl 4-diphosphate => H2O + NADP+ + Dimethylallyl diphosphate  (cytoplasm)
   Genes: CAC1847

3. isopentenyl-diphosphate:NAD+ oxidoreductase (R08209), EC 1.17.1.2
   NADH + H+ + 1-Hydroxy-2-methyl-2-butenyl 4-diphosphate => H2O + NAD+ + Isopentenyl diphosphate  (cytoplasm)
   Genes: CAC1847

4. Farnesyl diphosphate:Isopentenyl diphosphate farnesyl cistransferase (R05555), EC 2.5.1.31, 2.5.1.-
   Isopentenyl diphosphate + trans,trans-Farnesyl diphosphate <=> Diphosphate + 0.37 H+ + trans,trans,cis-Geranylgeranyl diphosphate  (cytoplasm)
   Genes: Unassigned

5. (2E,6E)-farnesyl-diphosphate:isopentenyl-diphosphate cistransferase (R06447), EC 2.5.1.31
   7 Isopentenyl diphosphate + trans,trans,cis-Geranylgeranyl diphosphate <=> 7 Diphosphate + 2.6 H+ + di-trans,poly-cis-Undecaprenyl diphosphate  (cytoplasm)
   Genes: Unassigned

6. NaN (R08210), EC 1.17.1.2
   NADH + H+ + 1-Hydroxy-2-methyl-2-butenyl 4-diphosphate => H2O + NAD+ + Dimethylallyl diphosphate  (cytoplasm)
   Genes: CAC1847